12918_2017_441_MOESM3_ESM (jcapels/boimmg): Glycerolipid Metabolism (part 3 of 4)
Organism: an organism or community that the file does not name
504 reactions and 43 genes.

273. 1-linolenoyl-sn-glycerol 3-phosphate O-acyltransferase (C18:3/18:1) (AGPAT1831819Z)
   (9Z)-octadecenoyl-coa + alpha-linolenoyl-glycerol-3-phosphate → CoA + 1-linoleic acid,2-(9Z)-octadecenoyl-sn-glycerol 3-phosphate  (H)
   Genes: NSV4U002824.m.18976

274. phosphatidate phosphatase (18:3/18:1) (PAPA1831819Z)
   H2O + 1-linoleic acid,2-(9Z)-octadecenoyl-sn-glycerol 3-phosphate → Phosphate + 1,2-Diacyl-sn-glycerol (1-linoleic acid,2-(9Z)-octadecenoyl, 18:3/18:1(9Z))  (H)
   Genes: evm.model.NODE_638_length_19197_cov_28.823669.3

275. 1,2-diacyl-sn-glycerol acylhydrolase (18:3/18:1) (DAGAH1831819Z)
   H2O + 1,2-Diacyl-sn-glycerol (1-linoleic acid,2-(9Z)-octadecenoyl, 18:3/18:1(9Z)) → H+ + octadecenoate (18:1(9Z)) + 1-monoacylglycerol (18:3)  (H)
   Genes: NSV4U000279.m.14406 or NSV4U003005.m.19304 or evm.model.NODE_12853_length_11966_cov_29.621010.1 or NSV4U001567.m.16924 or evm.model.NODE_5146_length_18606_cov_26.851875.1 or NSV4U006719.m.24677 or NSV4U012094.m.30920

276. diacylglycerol kinase (18:3/18:1) (DAGK1831819Z)
   ATP + 1,2-Diacyl-sn-glycerol (1-linoleic acid,2-(9Z)-octadecenoyl, 18:3/18:1(9Z)) → ADP + H+ + 1-linoleic acid,2-(9Z)-octadecenoyl-sn-glycerol 3-phosphate  (H)
   Genes: NSV4U003009.m.19314 or evm.model.NODE_792_length_39871_cov_27.839382.4

277. phospholipid: diacylglycerol acyltransferase (1819Z) (PLDAGAT1601611819ZH)
   1,2-Diacyl-sn-glycerol (1-hexadecanoyl,2-hexadecenoyl, 16:0/16:1) + 1-linoleic acid,2-(9Z)-octadecenoyl-sn-glycerol 3-phosphate → alpha-linolenoyl-glycerol-3-phosphate + phosphatidylethanolamine (16:0/16:1/18:1(9))  (H)
   Genes: evm.model.NODE_9573_length_63558_cov_31.496885.8

278. phospholipid: diacylglycerol acyltransferase (1819Z) (PLDAGAT1601601819ZH)
   1,2-Diacyl-sn-glycerol (1-hexadecanoyl,2-hexadecanoyl, 16:0/16:0) + 1-linoleic acid,2-(9Z)-octadecenoyl-sn-glycerol 3-phosphate → alpha-linolenoyl-glycerol-3-phosphate + phosphatidylethanolamine (16:0/16:0/18:1(9))  (H)
   Genes: evm.model.NODE_9573_length_63558_cov_31.496885.8

279. phospholipid: diacylglycerol acyltransferase (18111Z) (PLDAGAT16016018111ZH)
   1,2-Diacyl-sn-glycerol (1-hexadecanoyl,2-hexadecanoyl, 16:0/16:0) + 1-linoleic acid,2-(11Z)-octadecenoyl-sn-glycerol 3-phosphate → alpha-linolenoyl-glycerol-3-phosphate + phosphatidylethanolamine (16:0/16:0/18:1(11))  (H)
   Genes: evm.model.NODE_9573_length_63558_cov_31.496885.8

280. triacylglycerol acylhydrolase (16:0/16:0/18:1) (TAGAH16016018111Z)
   H2O + phosphatidylethanolamine (16:0/16:0/18:1(11)) → H+ + octadecenoate (18:1(11Z)) + 1,2-Diacyl-sn-glycerol (1-hexadecanoyl,2-hexadecanoyl, 16:0/16:0)  (H)
   Genes: NSV4U000279.m.14406 or NSV4U003005.m.19304 or evm.model.NODE_12853_length_11966_cov_29.621010.1 or NSV4U001567.m.16924 or evm.model.NODE_5146_length_18606_cov_26.851875.1 or NSV4U006719.m.24677 or NSV4U012094.m.30920

281. phospholipid: diacylglycerol acyltransferase (182) (PLDAGAT160160182B)
   1,2-Diacyl-sn-glycerol (1-hexadecanoyl,2-hexadecanoyl, 16:0/16:0) + 1-eicosapentanoyl,2-linolenic acid-sn-glycerol 3-phosphate → icosapentanoyl-glycerol-3-phosphate + phosphatidylethanolamine (16:0/16:0/18:2)  (H)
   Genes: evm.model.NODE_9573_length_63558_cov_31.496885.8

282. 1-icosapentanoyl-sn-glycerol 3-phosphate O-acyltransferase (C20:5) (CoA substrate) (AGPAT205205)
   icosapentanoyl-CoA + icosapentanoyl-glycerol-3-phosphate → CoA + 1-eicosapentanoyl,2-eicosapentanoyl-sn-glycerol 3-phosphate  (H)
   Genes: NSV4U002824.m.18976

283. phosphatidate phosphatase (20:5/20:5) (PAPA205205)
   H2O + 1-eicosapentanoyl,2-eicosapentanoyl-sn-glycerol 3-phosphate → Phosphate + 1,2-Diacyl-sn-glycerol (1-eicosapentanoyl,2-eicosapentanoyl, 20:5/20:5)  (H)
   Genes: evm.model.NODE_638_length_19197_cov_28.823669.3

284. monogalactosyldiacylglycerol synthase (20:5/20:5) (MGDGS205205)
   UDP-galactose + 1,2-Diacyl-sn-glycerol (1-eicosapentanoyl,2-eicosapentanoyl, 20:5/20:5) → H+ + UDP + Monogalactosyldiacylglycerol (1-eicosapentanoyl,2-eicosapentanoyl, 20:5/20:5)  (H)
   Genes: evm.m1.NODE_20397_length_61192_cov_42.414124.6

285. betaine lipid synthase (3-amino-3-carboxypropyltransferase) (20:5/20:5) (ACPT205205)
   S-Adenosyl-L-methionine + 1,2-Diacyl-sn-glycerol (1-eicosapentanoyl,2-eicosapentanoyl, 20:5/20:5) → 5-Methylthioadenosine + H+ + dghs205205  (H)
   Genes: evm.m1.NODE_877_length_88818_cov_33.404861.16 or evm.m1.NODE_7140_length_356400_cov_29.455339.25

286. betaine lipid synthase (trimethylase) (20:5/20:5) (TM205205)
   3 S-Adenosyl-L-methionine + dghs205205 → 3 S-Adenosyl-L-homocysteine + 3 H+ + dgts205205  (H)
   Genes: evm.m1.NODE_877_length_88818_cov_33.404861.16 or evm.m1.NODE_7140_length_356400_cov_29.455339.25

287. 1,2-diacyl-sn-glycerol acylhydrolase (20:5/20:5) (DAGAH205205)
   H2O + 1,2-Diacyl-sn-glycerol (1-eicosapentanoyl,2-eicosapentanoyl, 20:5/20:5) → H+ + icosapentaenoate + 1-monoacylglycerol (20:5)  (H)
   Genes: NSV4U000279.m.14406 or NSV4U003005.m.19304 or evm.model.NODE_12853_length_11966_cov_29.621010.1 or NSV4U001567.m.16924 or evm.model.NODE_5146_length_18606_cov_26.851875.1 or NSV4U006719.m.24677 or NSV4U012094.m.30920

288. 1-acylglycerol acylhydrolase (20:5) (MAGAH205)
   H2O + 1-monoacylglycerol (20:5) → Glycerol + H+ + icosapentaenoate  (H)
   Genes: evm.model.NODE_1979_length_22672_cov_24.322071.1

289. diacylglycerol kinase (20:5/20:5) (DAGK205205)
   ATP + 1,2-Diacyl-sn-glycerol (1-eicosapentanoyl,2-eicosapentanoyl, 20:5/20:5) → ADP + H+ + 1-eicosapentanoyl,2-eicosapentanoyl-sn-glycerol 3-phosphate  (H)
   Genes: NSV4U003009.m.19314 or evm.model.NODE_792_length_39871_cov_27.839382.4

290. phospholipid: diacylglycerol acyltransferase (205) (PLDAGAT140160205D)
   1,2-Diacyl-sn-glycerol (1-tetradecanoyl,2-hexadecanoyl, 14:0/16:0) + 1-eicosapentanoyl,2-eicosapentanoyl-sn-glycerol 3-phosphate → icosapentanoyl-glycerol-3-phosphate + phosphatidylethanolamine (14:0/16:0/20:5)  (H)
   Genes: evm.model.NODE_9573_length_63558_cov_31.496885.8

291. 1-icosapentanoyl-sn-glycerol 3-phosphate O-acyltransferase (C16:0) (CoA substrate) (AGPAT205160)
   hexadecanoyl-CoA + icosapentanoyl-glycerol-3-phosphate → CoA + 1-eicosapentanoyl,2-hexadecanoyl-sn-glycerol 3-phosphate  (H)
   Genes: NSV4U002824.m.18976

292. phosphatidate phosphatase (20:5/16:0) (PAPA205160)
   H2O + 1-eicosapentanoyl,2-hexadecanoyl-sn-glycerol 3-phosphate → Phosphate + 1,2-Diacyl-sn-glycerol (1-eicosapentanoyl,2-hexadecanoyl, 20:5/16:0)  (H)
   Genes: evm.model.NODE_638_length_19197_cov_28.823669.3

293. monogalactosyldiacylglycerol synthase (20:5/16:0) (MGDGS205160)
   UDP-galactose + 1,2-Diacyl-sn-glycerol (1-eicosapentanoyl,2-hexadecanoyl, 20:5/16:0) → H+ + UDP + Monogalactosyldiacylglycerol (1-eicosapentanoyl,2-hexadecanoyl, 20:5/16:0)  (H)
   Genes: evm.m1.NODE_20397_length_61192_cov_42.414124.6

294. digalactosyldiacylglycerol synthase (20:5/16:0) (DGDGS205160)
   UDP-galactose + Monogalactosyldiacylglycerol (1-eicosapentanoyl,2-hexadecanoyl, 20:5/16:0) → H+ + UDP + Digalactosyldiacylglycerol (1-eicosapentanoyl,2-hexadecanoyl, 20:5/16:0)  (H)
   Genes: evm.m1.NODE_9973_length_179428_cov_24.782236.48

295. digalatcosyldiacylglycerol palmitate delta7-desaturase (20:5/16:1) (DGDGD7DS205161)
   Oxidized ferredoxin + 4 NADPH + O2 + Digalactosyldiacylglycerol (1-eicosapentanoyl,2-hexadecanoyl, 20:5/16:0) → Reduced ferredoxin + 2 H2O + 4 NADP+ + Digalactosyldiacylglycerol (1-eicosapentanoyl,2-hexadecenoyl, 20:5/16:1)  (H)

296. digalactosyl-diacylglycerol galactohydrolase (20:5/16:1) (DGDGGH205161)
   H2O + Digalactosyldiacylglycerol (1-eicosapentanoyl,2-hexadecenoyl, 20:5/16:1) → D-Galactose + Monogalactosyldiacylglycerol (1-eicosapentanoyl,2-hexadecenoyl, 20:5/16:1)  (H)
   Genes: NSV4U007636.m.25861 or evm.model.NODE_1024_length_2493_cov_30.169676.2

297. digalactosyldiacylglycerol synthase (20:5/16:1) (DGDGS205161)
   UDP-galactose + Monogalactosyldiacylglycerol (1-eicosapentanoyl,2-hexadecenoyl, 20:5/16:1) → H+ + UDP + Digalactosyldiacylglycerol (1-eicosapentanoyl,2-hexadecenoyl, 20:5/16:1)  (H)
   Genes: evm.m1.NODE_9973_length_179428_cov_24.782236.48

298. digalactosyl-diacylglycerol galactohydrolase (20:5/16:0) (DGDGGH205160)
   H2O + Digalactosyldiacylglycerol (1-eicosapentanoyl,2-hexadecanoyl, 20:5/16:0) → D-Galactose + Monogalactosyldiacylglycerol (1-eicosapentanoyl,2-hexadecanoyl, 20:5/16:0)  (H)
   Genes: NSV4U007636.m.25861 or evm.model.NODE_1024_length_2493_cov_30.169676.2

299. 1,2-diacyl-sn-glycerol acylhydrolase (20:5/16:0) (DAGAH205160)
   H2O + 1,2-Diacyl-sn-glycerol (1-eicosapentanoyl,2-hexadecanoyl, 20:5/16:0) → H+ + Hexadecanoate (n-C16:0) + 1-monoacylglycerol (20:5)  (H)
   Genes: NSV4U000279.m.14406 or NSV4U003005.m.19304 or evm.model.NODE_12853_length_11966_cov_29.621010.1 or NSV4U001567.m.16924 or evm.model.NODE_5146_length_18606_cov_26.851875.1 or NSV4U006719.m.24677 or NSV4U012094.m.30920

300. diacylglycerol kinase (20:5/16:0) (DAGK205160)
   ATP + 1,2-Diacyl-sn-glycerol (1-eicosapentanoyl,2-hexadecanoyl, 20:5/16:0) → ADP + H+ + 1-eicosapentanoyl,2-hexadecanoyl-sn-glycerol 3-phosphate  (H)
   Genes: NSV4U003009.m.19314 or evm.model.NODE_792_length_39871_cov_27.839382.4

301. phospholipid: diacylglycerol acyltransferase (160) (PLDAGAT140160160E)
   1,2-Diacyl-sn-glycerol (1-tetradecanoyl,2-hexadecanoyl, 14:0/16:0) + 1-eicosapentanoyl,2-hexadecanoyl-sn-glycerol 3-phosphate → icosapentanoyl-glycerol-3-phosphate + phosphatidylethanolamine (14:0/16:0/16:0)  (H)
   Genes: evm.model.NODE_9573_length_63558_cov_31.496885.8

302. 1-icosapentanoyl-sn-glycerol 3-phosphate O-acyltransferase (C14:0) (CoA substrate) (AGPAT205140)
   tdcoa + icosapentanoyl-glycerol-3-phosphate → CoA + 1-eicosapentanoyl,2-tetradecanoyl-sn-glycerol 3-phosphate  (H)
   Genes: NSV4U002824.m.18976

303. phosphatidate phosphatase (20:5/14:0) (PAPA205140)
   H2O + 1-eicosapentanoyl,2-tetradecanoyl-sn-glycerol 3-phosphate → Phosphate + 1,2-Diacyl-sn-glycerol (1-eicosapentanoyl,2-tetradecanoyl, 20:5/14:0)  (H)
   Genes: evm.model.NODE_638_length_19197_cov_28.823669.3

304. monogalactosyldiacylglycerol synthase (20:5/14:0) (MGDGS205140)
   UDP-galactose + 1,2-Diacyl-sn-glycerol (1-eicosapentanoyl,2-tetradecanoyl, 20:5/14:0) → H+ + UDP + Monogalactosyldiacylglycerol (1-eicosapentanoyl,2-tetradecanoyl, 20:5/14:0)  (H)
   Genes: evm.m1.NODE_20397_length_61192_cov_42.414124.6

305. digalactosyldiacylglycerol synthase (20:5/14:0) (DGDGS205140)
   UDP-galactose + Monogalactosyldiacylglycerol (1-eicosapentanoyl,2-tetradecanoyl, 20:5/14:0) → H+ + UDP + Digalactosyldiacylglycerol (1-eicosapentanoyl,2-tetradecanoyl, 20:5/14:0)  (H)
   Genes: evm.m1.NODE_9973_length_179428_cov_24.782236.48

306. digalactosyl-diacylglycerol galactohydrolase (20:5/14:0) (DGDGGH205140)
   H2O + Digalactosyldiacylglycerol (1-eicosapentanoyl,2-tetradecanoyl, 20:5/14:0) → D-Galactose + Monogalactosyldiacylglycerol (1-eicosapentanoyl,2-tetradecanoyl, 20:5/14:0)  (H)
   Genes: NSV4U007636.m.25861 or evm.model.NODE_1024_length_2493_cov_30.169676.2

307. 1,2-diacyl-sn-glycerol acylhydrolase (20:5/14:0) (DAGAH205140)
   H2O + 1,2-Diacyl-sn-glycerol (1-eicosapentanoyl,2-tetradecanoyl, 20:5/14:0) → H+ + tetradecanoate (n-C14:0) + 1-monoacylglycerol (20:5)  (H)
   Genes: NSV4U000279.m.14406 or NSV4U003005.m.19304 or evm.model.NODE_12853_length_11966_cov_29.621010.1 or NSV4U001567.m.16924 or evm.model.NODE_5146_length_18606_cov_26.851875.1 or NSV4U006719.m.24677 or NSV4U012094.m.30920

308. diacylglycerol kinase (20:5/14:0) (DAGK205140)
   ATP + 1,2-Diacyl-sn-glycerol (1-eicosapentanoyl,2-tetradecanoyl, 20:5/14:0) → ADP + H+ + 1-eicosapentanoyl,2-tetradecanoyl-sn-glycerol 3-phosphate  (H)
   Genes: NSV4U003009.m.19314 or evm.model.NODE_792_length_39871_cov_27.839382.4

309. 1-icosapentanoyl-sn-glycerol 3-phosphate O-acyltransferase (C16:1) (ACP substrate) (AGPAT205161)
   2 H+ + (9Z)-hexadecenoyl-CoA + icosapentanoyl-glycerol-3-phosphate → CoA + 1-eicosapentanoyl,2-hexadecenoyl-sn-glycerol 3-phosphate  (H)
   Genes: NSV4U002824.m.18976

310. phosphatidate phosphatase (20:5/16:1) (PAPA205161)
   H2O + 1-eicosapentanoyl,2-hexadecenoyl-sn-glycerol 3-phosphate → Phosphate + 1,2-Diacyl-sn-glycerol (1-eicosapentanoyl,2-hexadecadienoyl, 20:5/16:1)  (H)
   Genes: evm.model.NODE_638_length_19197_cov_28.823669.3

311. monogalactosyldiacylglycerol synthase (20:5/16:1) (MGDGS205161)
   UDP-galactose + 1,2-Diacyl-sn-glycerol (1-eicosapentanoyl,2-hexadecadienoyl, 20:5/16:1) → H+ + UDP + Monogalactosyldiacylglycerol (1-eicosapentanoyl,2-hexadecenoyl, 20:5/16:1)  (H)
   Genes: evm.m1.NODE_20397_length_61192_cov_42.414124.6

312. 1,2-diacyl-sn-glycerol acylhydrolase (20:5/16:1) (DAGAH205161)
   H2O + 1,2-Diacyl-sn-glycerol (1-eicosapentanoyl,2-hexadecadienoyl, 20:5/16:1) → H+ + Hexadecenoate (16:1(9Z)) + 1-monoacylglycerol (20:5)  (H)
   Genes: NSV4U000279.m.14406 or NSV4U003005.m.19304 or evm.model.NODE_12853_length_11966_cov_29.621010.1 or NSV4U001567.m.16924 or evm.model.NODE_5146_length_18606_cov_26.851875.1 or NSV4U006719.m.24677 or NSV4U012094.m.30920

313. diacylglycerol kinase (20:5/16:1) (DAGK205161)
   ATP + 1,2-Diacyl-sn-glycerol (1-eicosapentanoyl,2-hexadecadienoyl, 20:5/16:1) → ADP + H+ + 1-eicosapentanoyl,2-hexadecenoyl-sn-glycerol 3-phosphate  (H)
   Genes: NSV4U003009.m.19314 or evm.model.NODE_792_length_39871_cov_27.839382.4

314. phospholipid: diacylglycerol acyltransferase (161) (PLDAGAT140161161C)
   1,2-Diacyl-sn-glycerol (1-tetradecanoyl,2-hexadecenoyl, 14:0/16:1) + 1-eicosapentanoyl,2-hexadecenoyl-sn-glycerol 3-phosphate → icosapentanoyl-glycerol-3-phosphate + phosphatidylethanolamine (14:0/16:1/16:1)  (H)
   Genes: evm.model.NODE_9573_length_63558_cov_31.496885.8

315. AGPAT205182
   linoleic coenzyme A + icosapentanoyl-glycerol-3-phosphate → CoA + 1-eicosapentanoyl,2-linolenic acid-sn-glycerol 3-phosphate  (H)
   Genes: NSV4U002824.m.18976

316. phosphatidate phosphatase (20:5/18:2) (PAPA205182)
   H2O + 1-eicosapentanoyl,2-linolenic acid-sn-glycerol 3-phosphate → Phosphate + 1,2-Diacyl-sn-glycerol (1-eicosapentanoyl,2-linolenic acid, 20:5/18:2)  (H)
   Genes: evm.model.NODE_638_length_19197_cov_28.823669.3

317. 1,2-diacyl-sn-glycerol acylhydrolase (20:5/18:2) (DAGAH205182)
   H2O + 1,2-Diacyl-sn-glycerol (1-eicosapentanoyl,2-linolenic acid, 20:5/18:2) → H+ + linoleic acid (all cis C18:2) n-6 + 1-monoacylglycerol (20:5)  (H)
   Genes: NSV4U000279.m.14406 or NSV4U003005.m.19304 or evm.model.NODE_12853_length_11966_cov_29.621010.1 or NSV4U001567.m.16924 or evm.model.NODE_5146_length_18606_cov_26.851875.1 or NSV4U006719.m.24677 or NSV4U012094.m.30920

318. diacylglycerol kinase (20:5/18:2) (DAGK205182)
   ATP + 1,2-Diacyl-sn-glycerol (1-eicosapentanoyl,2-linolenic acid, 20:5/18:2) → ADP + H+ + 1-eicosapentanoyl,2-linolenic acid-sn-glycerol 3-phosphate  (H)
   Genes: NSV4U003009.m.19314 or evm.model.NODE_792_length_39871_cov_27.839382.4

319. phospholipid: diacylglycerol acyltransferase (182) (PLDAGAT140161182B)
   1,2-Diacyl-sn-glycerol (1-tetradecanoyl,2-hexadecenoyl, 14:0/16:1) + 1-eicosapentanoyl,2-linolenic acid-sn-glycerol 3-phosphate → icosapentanoyl-glycerol-3-phosphate + phosphatidylethanolamine (14:0/16:1/18:2)  (H)
   Genes: evm.model.NODE_9573_length_63558_cov_31.496885.8

320. 1-icosapentanoyl-sn-glycerol 3-phosphate O-acyltransferase (C20:5/18:1) (AGPAT20518111Z)
   (11Z)-octadecenoyl-coa + icosapentanoyl-glycerol-3-phosphate → CoA + 1-eicosapentanoyl,2-(11Z)-octadecenoyl-sn-glycerol 3-phosphate  (H)
   Genes: NSV4U002824.m.18976

321. phosphatidate phosphatase (20:5/18:1) (PAPA20518111Z)
   H2O + 1-eicosapentanoyl,2-(11Z)-octadecenoyl-sn-glycerol 3-phosphate → Phosphate + 1,2-Diacyl-sn-glycerol (1-eicosapentanoyl,2-(11Z)-octadecenoyl, 20:5/18:1(11Z))  (H)
   Genes: evm.model.NODE_638_length_19197_cov_28.823669.3

322. 1,2-diacyl-sn-glycerol acylhydrolase (20:5/18:1) (DAGAH20518111Z)
   H2O + 1,2-Diacyl-sn-glycerol (1-eicosapentanoyl,2-(11Z)-octadecenoyl, 20:5/18:1(11Z)) → H+ + octadecenoate (18:1(11Z)) + 1-monoacylglycerol (20:5)  (H)
   Genes: NSV4U000279.m.14406 or NSV4U003005.m.19304 or evm.model.NODE_12853_length_11966_cov_29.621010.1 or NSV4U001567.m.16924 or evm.model.NODE_5146_length_18606_cov_26.851875.1 or NSV4U006719.m.24677 or NSV4U012094.m.30920

323. diacylglycerol kinase (20:5/18:1) (DAGK20518111Z)
   ATP + 1,2-Diacyl-sn-glycerol (1-eicosapentanoyl,2-(11Z)-octadecenoyl, 20:5/18:1(11Z)) → ADP + H+ + 1-eicosapentanoyl,2-(11Z)-octadecenoyl-sn-glycerol 3-phosphate  (H)
   Genes: NSV4U003009.m.19314 or evm.model.NODE_792_length_39871_cov_27.839382.4

324. phospholipid: diacylglycerol acyltransferase (18111Z) (PLDAGAT16016118111ZI)
   1,2-Diacyl-sn-glycerol (1-hexadecanoyl,2-hexadecenoyl, 16:0/16:1) + 1-eicosapentanoyl,2-(11Z)-octadecenoyl-sn-glycerol 3-phosphate → icosapentanoyl-glycerol-3-phosphate + phosphatidylethanolamine (16:0/16:1/18:1(11))  (H)
   Genes: evm.model.NODE_9573_length_63558_cov_31.496885.8

325. 1-icosapentanoyl-sn-glycerol 3-phosphate O-acyltransferase (C20:5/18:1) (AGPAT2051819Z)
   (9Z)-octadecenoyl-coa + icosapentanoyl-glycerol-3-phosphate → CoA + 1-eicosapentanoyl,2-(9Z)-octadecenoyl-sn-glycerol 3-phosphate  (H)
   Genes: NSV4U002824.m.18976

326. phosphatidate phosphatase (20:5/18:1) (PAPA2051819Z)
   H2O + 1-eicosapentanoyl,2-(9Z)-octadecenoyl-sn-glycerol 3-phosphate → Phosphate + 1,2-Diacyl-sn-glycerol (1-eicosapentanoyl,2-(9Z)-octadecenoyl, 20:5/18:1(9Z))  (H)
   Genes: evm.model.NODE_638_length_19197_cov_28.823669.3

327. 1,2-diacyl-sn-glycerol acylhydrolase (20:5/18:1) (DAGAH2051819Z)
   H2O + 1,2-Diacyl-sn-glycerol (1-eicosapentanoyl,2-(9Z)-octadecenoyl, 20:5/18:1(9Z)) → H+ + octadecenoate (18:1(9Z)) + 1-monoacylglycerol (20:5)  (H)
   Genes: NSV4U000279.m.14406 or NSV4U003005.m.19304 or evm.model.NODE_12853_length_11966_cov_29.621010.1 or NSV4U001567.m.16924 or evm.model.NODE_5146_length_18606_cov_26.851875.1 or NSV4U006719.m.24677 or NSV4U012094.m.30920

328. diacylglycerol kinase (20:5/18:1) (DAGK2051819Z)
   ATP + 1,2-Diacyl-sn-glycerol (1-eicosapentanoyl,2-(9Z)-octadecenoyl, 20:5/18:1(9Z)) → ADP + H+ + 1-eicosapentanoyl,2-(9Z)-octadecenoyl-sn-glycerol 3-phosphate  (H)
   Genes: NSV4U003009.m.19314 or evm.model.NODE_792_length_39871_cov_27.839382.4

329. phospholipid: diacylglycerol acyltransferase (1819Z) (PLDAGAT1601611819ZI)
   1,2-Diacyl-sn-glycerol (1-hexadecanoyl,2-hexadecenoyl, 16:0/16:1) + 1-eicosapentanoyl,2-(9Z)-octadecenoyl-sn-glycerol 3-phosphate → icosapentanoyl-glycerol-3-phosphate + phosphatidylethanolamine (16:0/16:1/18:1(9))  (H)
   Genes: evm.model.NODE_9573_length_63558_cov_31.496885.8

330. AGPAT205180
   Stearoyl-CoA + icosapentanoyl-glycerol-3-phosphate → CoA + 1-eicosapentanoyl,2-octadecanoyl-sn-glycerol 3-phosphate  (H)
   Genes: NSV4U002824.m.18976

331. phosphatidate phosphatase (20:5/18:0) (PAPA205180)
   H2O + 1-eicosapentanoyl,2-octadecanoyl-sn-glycerol 3-phosphate → Phosphate + 1,2-Diacyl-sn-glycerol (1-eicosapentanoyl,2-octadecanoyl, 20:5/18:0)  (H)
   Genes: evm.model.NODE_638_length_19197_cov_28.823669.3

332. 1,2-diacyl-sn-glycerol acylhydrolase (20:5/18:0) (DAGAH205180)
   H2O + 1,2-Diacyl-sn-glycerol (1-eicosapentanoyl,2-octadecanoyl, 20:5/18:0) → H+ + octadecanoate (n-C18:0) + 1-monoacylglycerol (20:5)  (H)
   Genes: NSV4U000279.m.14406 or NSV4U003005.m.19304 or evm.model.NODE_12853_length_11966_cov_29.621010.1 or NSV4U001567.m.16924 or evm.model.NODE_5146_length_18606_cov_26.851875.1 or NSV4U006719.m.24677 or NSV4U012094.m.30920

333. diacylglycerol kinase (20:5/18:0) (DAGK205180)
   ATP + 1,2-Diacyl-sn-glycerol (1-eicosapentanoyl,2-octadecanoyl, 20:5/18:0) → ADP + H+ + 1-eicosapentanoyl,2-octadecanoyl-sn-glycerol 3-phosphate  (H)
   Genes: NSV4U003009.m.19314 or evm.model.NODE_792_length_39871_cov_27.839382.4

334. AGPAT205204
   arachidonoyl-CoA + icosapentanoyl-glycerol-3-phosphate → CoA + 1-eicosapentanoyl,2-arachidonic acid-sn-glycerol 3-phosphate  (H)
   Genes: NSV4U002824.m.18976

335. phosphatidate phosphatase (20:5/20:4) (PAPA205204)
   H2O + 1-eicosapentanoyl,2-arachidonic acid-sn-glycerol 3-phosphate → Phosphate + 1,2-Diacyl-sn-glycerol (1-eicosapentanoyl,2-arachidonic acid, 20:5/20:4)  (H)
   Genes: evm.model.NODE_638_length_19197_cov_28.823669.3

336. 1,2-diacyl-sn-glycerol acylhydrolase (20:5/20:4) (DAGAH205204)
   H2O + 1,2-Diacyl-sn-glycerol (1-eicosapentanoyl,2-arachidonic acid, 20:5/20:4) → H+ + arachidonate + 1-monoacylglycerol (20:5)  (H)
   Genes: NSV4U000279.m.14406 or NSV4U003005.m.19304 or evm.model.NODE_12853_length_11966_cov_29.621010.1 or NSV4U001567.m.16924 or evm.model.NODE_5146_length_18606_cov_26.851875.1 or NSV4U006719.m.24677 or NSV4U012094.m.30920

337. diacylglycerol kinase (20:5/20:4) (DAGK205204)
   ATP + 1,2-Diacyl-sn-glycerol (1-eicosapentanoyl,2-arachidonic acid, 20:5/20:4) → ADP + H+ + 1-eicosapentanoyl,2-arachidonic acid-sn-glycerol 3-phosphate  (H)
   Genes: NSV4U003009.m.19314 or evm.model.NODE_792_length_39871_cov_27.839382.4

338. phospholipid: diacylglycerol acyltransferase (204) (PLDAGAT160161204B)
   1,2-Diacyl-sn-glycerol (1-hexadecanoyl,2-hexadecenoyl, 16:0/16:1) + 1-eicosapentanoyl,2-arachidonic acid-sn-glycerol 3-phosphate → icosapentanoyl-glycerol-3-phosphate + phosphatidylethanolamine (16:0/16:1/20:4)  (H)
   Genes: evm.model.NODE_9573_length_63558_cov_31.496885.8

339. triacylglycerol acylhydrolase (16:0/16:1/20:4) (TAGAH160161204)
   H2O + phosphatidylethanolamine (16:0/16:1/20:4) → H+ + arachidonate + 1,2-Diacyl-sn-glycerol (1-hexadecanoyl,2-hexadecenoyl, 16:0/16:1)  (H)
   Genes: NSV4U000279.m.14406 or NSV4U003005.m.19304 or evm.model.NODE_12853_length_11966_cov_29.621010.1 or NSV4U001567.m.16924 or evm.model.NODE_5146_length_18606_cov_26.851875.1 or NSV4U006719.m.24677 or NSV4U012094.m.30920

340. phospholipid: diacylglycerol acyltransferase (160) (PLDAGAT160161160E)
   1,2-Diacyl-sn-glycerol (1-hexadecanoyl,2-hexadecenoyl, 16:0/16:1) + 1-eicosapentanoyl,2-hexadecanoyl-sn-glycerol 3-phosphate → icosapentanoyl-glycerol-3-phosphate + phosphatidylethanolamine (16:0/16:1/16:0)  (H)
   Genes: evm.model.NODE_9573_length_63558_cov_31.496885.8

341. phospholipid: diacylglycerol acyltransferase (18111Z) (PLDAGAT16016118111ZC)
   1,2-Diacyl-sn-glycerol (1-hexadecanoyl,2-hexadecenoyl, 16:0/16:1) + 1-hexadecadienoyl,2-(11Z)-octadecenoyl-sn-glycerol 3-phosphate → hexadecadienoyl-glycerol-3-phosphate + phosphatidylethanolamine (16:0/16:1/18:1(11))  (H)
   Genes: evm.model.NODE_9573_length_63558_cov_31.496885.8

342. 1-hexadecedienoyl-sn-glycerol 3-phosphate O-acyltransferase (C16:2/18:1) (AGPAT16218111Z)
   (11Z)-octadecenoyl-coa + hexadecadienoyl-glycerol-3-phosphate → CoA + 1-hexadecadienoyl,2-(11Z)-octadecenoyl-sn-glycerol 3-phosphate  (H)
   Genes: NSV4U002824.m.18976

343. phosphatidate phosphatase (16:2/18:1) (PAPA16218111Z)
   H2O + 1-hexadecadienoyl,2-(11Z)-octadecenoyl-sn-glycerol 3-phosphate → Phosphate + 1,2-Diacyl-sn-glycerol (1-hexadecadienoyl,2-(11Z)-octadecenoyl, 16:2/18:1(11Z))  (H)
   Genes: evm.model.NODE_638_length_19197_cov_28.823669.3

344. 1,2-diacyl-sn-glycerol acylhydrolase (16:2/18:1) (DAGAH16218111Z)
   H2O + 1,2-Diacyl-sn-glycerol (1-hexadecadienoyl,2-(11Z)-octadecenoyl, 16:2/18:1(11Z)) → H+ + octadecenoate (18:1(11Z)) + 1-monoacylglycerol (16:2)  (H)
   Genes: NSV4U000279.m.14406 or NSV4U003005.m.19304 or evm.model.NODE_12853_length_11966_cov_29.621010.1 or NSV4U001567.m.16924 or evm.model.NODE_5146_length_18606_cov_26.851875.1 or NSV4U006719.m.24677 or NSV4U012094.m.30920

345. 1-acylglycerol acylhydrolase (16:2) (MAGAH162)
   H2O + 1-monoacylglycerol (16:2) → Glycerol + H+ + hexadecadienoate  (H)
   Genes: evm.model.NODE_1979_length_22672_cov_24.322071.1

346. diacylglycerol kinase (16:2/18:1) (DAGK16218111Z)
   ATP + 1,2-Diacyl-sn-glycerol (1-hexadecadienoyl,2-(11Z)-octadecenoyl, 16:2/18:1(11Z)) → ADP + H+ + 1-hexadecadienoyl,2-(11Z)-octadecenoyl-sn-glycerol 3-phosphate  (H)
   Genes: NSV4U003009.m.19314 or evm.model.NODE_792_length_39871_cov_27.839382.4

347. phospholipid: diacylglycerol acyltransferase (18111Z) (PLDAGAT16016018111ZC)
   1,2-Diacyl-sn-glycerol (1-hexadecanoyl,2-hexadecanoyl, 16:0/16:0) + 1-hexadecadienoyl,2-(11Z)-octadecenoyl-sn-glycerol 3-phosphate → hexadecadienoyl-glycerol-3-phosphate + phosphatidylethanolamine (16:0/16:0/18:1(11))  (H)
   Genes: evm.model.NODE_9573_length_63558_cov_31.496885.8

348. 1-hexadecedienoyl-sn-glycerol 3-phosphate O-acyltransferase (C16:2/18:1) (AGPAT1621819Z)
   (9Z)-octadecenoyl-coa + hexadecadienoyl-glycerol-3-phosphate → CoA + 1-hexadecadienoyl,2-(9Z)-octadecenoyl-sn-glycerol 3-phosphate  (H)
   Genes: NSV4U002824.m.18976

349. phosphatidate phosphatase (16:2/18:1) (PAPA1621819Z)
   H2O + 1-hexadecadienoyl,2-(9Z)-octadecenoyl-sn-glycerol 3-phosphate → Phosphate + 1,2-Diacyl-sn-glycerol (1-hexadecadienoyl,2-(9Z)-octadecenoyl, 16:2/18:1(9Z))  (H)
   Genes: evm.model.NODE_638_length_19197_cov_28.823669.3

350. 1,2-diacyl-sn-glycerol acylhydrolase (16:2/18:1) (DAGAH1621819Z)
   H2O + 1,2-Diacyl-sn-glycerol (1-hexadecadienoyl,2-(9Z)-octadecenoyl, 16:2/18:1(9Z)) → H+ + octadecenoate (18:1(9Z)) + 1-monoacylglycerol (16:2)  (H)
   Genes: NSV4U000279.m.14406 or NSV4U003005.m.19304 or evm.model.NODE_12853_length_11966_cov_29.621010.1 or NSV4U001567.m.16924 or evm.model.NODE_5146_length_18606_cov_26.851875.1 or NSV4U006719.m.24677 or NSV4U012094.m.30920

351. diacylglycerol kinase (16:2/18:1) (DAGK1621819Z)
   ATP + 1,2-Diacyl-sn-glycerol (1-hexadecadienoyl,2-(9Z)-octadecenoyl, 16:2/18:1(9Z)) → ADP + H+ + 1-hexadecadienoyl,2-(9Z)-octadecenoyl-sn-glycerol 3-phosphate  (H)
   Genes: NSV4U003009.m.19314 or evm.model.NODE_792_length_39871_cov_27.839382.4

352. phospholipid: diacylglycerol acyltransferase (1819Z) (PLDAGAT1601611819ZC)
   1,2-Diacyl-sn-glycerol (1-hexadecanoyl,2-hexadecenoyl, 16:0/16:1) + 1-hexadecadienoyl,2-(9Z)-octadecenoyl-sn-glycerol 3-phosphate → hexadecadienoyl-glycerol-3-phosphate + phosphatidylethanolamine (16:0/16:1/18:1(9))  (H)
   Genes: evm.model.NODE_9573_length_63558_cov_31.496885.8

353. phospholipid: diacylglycerol acyltransferase (1819Z) (PLDAGAT1601601819ZC)
   1,2-Diacyl-sn-glycerol (1-hexadecanoyl,2-hexadecanoyl, 16:0/16:0) + 1-hexadecadienoyl,2-(9Z)-octadecenoyl-sn-glycerol 3-phosphate → hexadecadienoyl-glycerol-3-phosphate + phosphatidylethanolamine (16:0/16:0/18:1(9))  (H)
   Genes: evm.model.NODE_9573_length_63558_cov_31.496885.8

354. phospholipid: diacylglycerol acyltransferase (18111Z) (PLDAGAT16016118111ZD)
   1,2-Diacyl-sn-glycerol (1-hexadecanoyl,2-hexadecenoyl, 16:0/16:1) + 1-octadecanoyl,2-(11Z)-octadecenoyl-sn-glycerol 3-phosphate → octadecanoyl-glycerol-3-phosphate + phosphatidylethanolamine (16:0/16:1/18:1(11))  (H)
   Genes: evm.model.NODE_9573_length_63558_cov_31.496885.8

355. 1-octadecanoyl-sn-glycerol 3-phosphate O-acyltransferase (C18:0/18:1) (AGPAT18018111Z)
   octadecanoyl-glycerol-3-phosphate + (11Z)-octadecenoyl-coa → CoA + 1-octadecanoyl,2-(11Z)-octadecenoyl-sn-glycerol 3-phosphate  (H)
   Genes: NSV4U002824.m.18976

356. phosphatidate phosphatase (18:0/18:1) (PAPA18018111Z)
   H2O + 1-octadecanoyl,2-(11Z)-octadecenoyl-sn-glycerol 3-phosphate → Phosphate + 1,2-Diacyl-sn-glycerol (1-octadecanoyl,2-(11Z)-octadecenoyl, 18:0/18:1(11Z))  (H)
   Genes: evm.model.NODE_638_length_19197_cov_28.823669.3

357. 1,2-diacyl-sn-glycerol acylhydrolase (18:0/18:1) (DAGAH18018111Z)
   H2O + 1,2-Diacyl-sn-glycerol (1-octadecanoyl,2-(11Z)-octadecenoyl, 18:0/18:1(11Z)) → H+ + octadecenoate (18:1(11Z)) + 1-monoacylglycerol (18:0)  (H)
   Genes: NSV4U000279.m.14406 or NSV4U003005.m.19304 or evm.model.NODE_12853_length_11966_cov_29.621010.1 or NSV4U001567.m.16924 or evm.model.NODE_5146_length_18606_cov_26.851875.1 or NSV4U006719.m.24677 or NSV4U012094.m.30920

358. 1-acylglycerol acylhydrolase (18:0) (MAGAH180h)
   H2O + 1-monoacylglycerol (18:0) → Glycerol + H+ + octadecanoate (n-C18:0)  (H)
   Genes: evm.model.NODE_1979_length_22672_cov_24.322071.1

359. diacylglycerol kinase (18:0/18:1) (DAGK18018111Z)
   ATP + 1,2-Diacyl-sn-glycerol (1-octadecanoyl,2-(11Z)-octadecenoyl, 18:0/18:1(11Z)) → ADP + H+ + 1-octadecanoyl,2-(11Z)-octadecenoyl-sn-glycerol 3-phosphate  (H)
   Genes: NSV4U003009.m.19314 or evm.model.NODE_792_length_39871_cov_27.839382.4

360. phospholipid: diacylglycerol acyltransferase (18111Z) (PLDAGAT16016018111ZD)
   1,2-Diacyl-sn-glycerol (1-hexadecanoyl,2-hexadecanoyl, 16:0/16:0) + 1-octadecanoyl,2-(11Z)-octadecenoyl-sn-glycerol 3-phosphate → octadecanoyl-glycerol-3-phosphate + phosphatidylethanolamine (16:0/16:0/18:1(11))  (H)
   Genes: evm.model.NODE_9573_length_63558_cov_31.496885.8

361. 1-octadecanoyl-sn-glycerol 3-phosphate O-acyltransferase (C18:0/18:1) (AGPAT1801819Z)
   octadecanoyl-glycerol-3-phosphate + (9Z)-octadecenoyl-coa → CoA + pa1801819Z  (H)
   Genes: NSV4U002824.m.18976

362. phospholipid: diacylglycerol acyltransferase (1819Z) (PLDAGAT1601611819ZD)
   1,2-Diacyl-sn-glycerol (1-hexadecanoyl,2-hexadecenoyl, 16:0/16:1) + pa1801819Z → octadecanoyl-glycerol-3-phosphate + phosphatidylethanolamine (16:0/16:1/18:1(9))  (H)
   Genes: evm.model.NODE_9573_length_63558_cov_31.496885.8

363. phospholipid: diacylglycerol acyltransferase (1819Z) (PLDAGAT1601601819ZD)
   1,2-Diacyl-sn-glycerol (1-hexadecanoyl,2-hexadecanoyl, 16:0/16:0) + pa1801819Z → octadecanoyl-glycerol-3-phosphate + phosphatidylethanolamine (16:0/16:0/18:1(9))  (H)
   Genes: evm.model.NODE_9573_length_63558_cov_31.496885.8

364. phospholipid: diacylglycerol acyltransferase (18111Z) (PLDAGAT16016118111ZG)
   1,2-Diacyl-sn-glycerol (1-hexadecanoyl,2-hexadecenoyl, 16:0/16:1) + 1-linolenic acid,2-(11Z)-octadecenoyl-sn-glycerol 3-phosphate → linolenoyl-glycerol-3-phosphate + phosphatidylethanolamine (16:0/16:1/18:1(11))  (H)
   Genes: evm.model.NODE_9573_length_63558_cov_31.496885.8

365. 1-linoleoyl-sn-glycerol 3-phosphate O-acyltransferase (C18:2/18:1) (AGPAT18218111Z)
   (11Z)-octadecenoyl-coa + linolenoyl-glycerol-3-phosphate → CoA + 1-linolenic acid,2-(11Z)-octadecenoyl-sn-glycerol 3-phosphate  (H)
   Genes: NSV4U002824.m.18976

366. phosphatidate phosphatase (18:2/18:1) (PAPA18218111Z)
   H2O + 1-linolenic acid,2-(11Z)-octadecenoyl-sn-glycerol 3-phosphate → Phosphate + 1,2-Diacyl-sn-glycerol (1-linolenic acid,2-(11Z)-octadecenoyl, 18:2/18:1(11Z))  (H)
   Genes: evm.model.NODE_638_length_19197_cov_28.823669.3

367. 1,2-diacyl-sn-glycerol acylhydrolase (18:2/18:1) (DAGAH18218111Z)
   H2O + 1,2-Diacyl-sn-glycerol (1-linolenic acid,2-(11Z)-octadecenoyl, 18:2/18:1(11Z)) → H+ + octadecenoate (18:1(11Z)) + 1-monoacylglycerol (18:2)  (H)
   Genes: NSV4U000279.m.14406 or NSV4U003005.m.19304 or evm.model.NODE_12853_length_11966_cov_29.621010.1 or NSV4U001567.m.16924 or evm.model.NODE_5146_length_18606_cov_26.851875.1 or NSV4U006719.m.24677 or NSV4U012094.m.30920

368. 1-acylglycerol acylhydrolase (18:2) (MAGAH182)
   H2O + 1-monoacylglycerol (18:2) → Glycerol + H+ + linoleic acid (all cis C18:2) n-6  (H)
   Genes: evm.model.NODE_1979_length_22672_cov_24.322071.1

369. diacylglycerol kinase (18:2/18:1) (DAGK18218111Z)
   ATP + 1,2-Diacyl-sn-glycerol (1-linolenic acid,2-(11Z)-octadecenoyl, 18:2/18:1(11Z)) → ADP + H+ + 1-linolenic acid,2-(11Z)-octadecenoyl-sn-glycerol 3-phosphate  (H)
   Genes: NSV4U003009.m.19314 or evm.model.NODE_792_length_39871_cov_27.839382.4

370. phospholipid: diacylglycerol acyltransferase (18111Z) (PLDAGAT16016018111ZG)
   1,2-Diacyl-sn-glycerol (1-hexadecanoyl,2-hexadecanoyl, 16:0/16:0) + 1-linolenic acid,2-(11Z)-octadecenoyl-sn-glycerol 3-phosphate → linolenoyl-glycerol-3-phosphate + phosphatidylethanolamine (16:0/16:0/18:1(11))  (H)
   Genes: evm.model.NODE_9573_length_63558_cov_31.496885.8

371. 1-linoleoyl-sn-glycerol 3-phosphate O-acyltransferase (C18:2/18:1) (AGPAT1821819Z)
   (9Z)-octadecenoyl-coa + linolenoyl-glycerol-3-phosphate → CoA + 1-linolenic acid,2-(9Z)-octadecenoyl-sn-glycerol 3-phosphate  (H)
   Genes: NSV4U002824.m.18976

372. phosphatidate phosphatase (18:2/18:1) (PAPA1821819Z)
   H2O + 1-linolenic acid,2-(9Z)-octadecenoyl-sn-glycerol 3-phosphate → Phosphate + 1,2-Diacyl-sn-glycerol (1-linolenic acid,2-(11Z)-octadecenoyl, 18:2/18:1(9Z))  (H)
   Genes: evm.model.NODE_638_length_19197_cov_28.823669.3

373. 1,2-diacyl-sn-glycerol acylhydrolase (18:2/18:1) (DAGAH1821819Z)
   H2O + 1,2-Diacyl-sn-glycerol (1-linolenic acid,2-(11Z)-octadecenoyl, 18:2/18:1(9Z)) → H+ + octadecenoate (18:1(9Z)) + 1-monoacylglycerol (18:2)  (H)
   Genes: NSV4U000279.m.14406 or NSV4U003005.m.19304 or evm.model.NODE_12853_length_11966_cov_29.621010.1 or NSV4U001567.m.16924 or evm.model.NODE_5146_length_18606_cov_26.851875.1 or NSV4U006719.m.24677 or NSV4U012094.m.30920

374. diacylglycerol kinase (18:2/18:1) (DAGK1821819Z)
   ATP + 1,2-Diacyl-sn-glycerol (1-linolenic acid,2-(11Z)-octadecenoyl, 18:2/18:1(9Z)) → ADP + H+ + 1-linolenic acid,2-(9Z)-octadecenoyl-sn-glycerol 3-phosphate  (H)
   Genes: NSV4U003009.m.19314 or evm.model.NODE_792_length_39871_cov_27.839382.4

375. phospholipid: diacylglycerol acyltransferase (1819Z) (PLDAGAT1601611819ZG)
   1,2-Diacyl-sn-glycerol (1-hexadecanoyl,2-hexadecenoyl, 16:0/16:1) + 1-linolenic acid,2-(9Z)-octadecenoyl-sn-glycerol 3-phosphate → linolenoyl-glycerol-3-phosphate + phosphatidylethanolamine (16:0/16:1/18:1(9))  (H)
   Genes: evm.model.NODE_9573_length_63558_cov_31.496885.8

376. phospholipid: diacylglycerol acyltransferase (1819Z) (PLDAGAT1601601819ZG)
   1,2-Diacyl-sn-glycerol (1-hexadecanoyl,2-hexadecanoyl, 16:0/16:0) + 1-linolenic acid,2-(9Z)-octadecenoyl-sn-glycerol 3-phosphate → linolenoyl-glycerol-3-phosphate + phosphatidylethanolamine (16:0/16:0/18:1(9))  (H)
   Genes: evm.model.NODE_9573_length_63558_cov_31.496885.8

377. phospholipid: diacylglycerol acyltransferase (1819Z) (PLDAGAT1601611819ZE)
   1,2-Diacyl-sn-glycerol (1-hexadecanoyl,2-hexadecenoyl, 16:0/16:1) + pa18111Z1819Z → octadecenoyl-glycerol-3-phosphate + phosphatidylethanolamine (16:0/16:1/18:1(9))  (H)
   Genes: evm.model.NODE_9573_length_63558_cov_31.496885.8

378. phospholipid: diacylglycerol acyltransferase (205) (PLDAGAT160161205A)
   1,2-Diacyl-sn-glycerol (1-hexadecanoyl,2-hexadecenoyl, 16:0/16:1) + 1-hexadecanoyl,2-eicosapentanoyl-sn-glycerol 3-phosphate → 1-hexadecanoyl-sn-glycerol 3-phosphate + phosphatidylethanolamine (16:0/16:1/20:5)  (H)
   Genes: evm.model.NODE_9573_length_63558_cov_31.496885.8

379. triacylglycerol acylhydrolase (16:0/16:1/20:5) (TAGAH160161205)
   H2O + phosphatidylethanolamine (16:0/16:1/20:5) → H+ + icosapentaenoate + 1,2-Diacyl-sn-glycerol (1-hexadecanoyl,2-hexadecenoyl, 16:0/16:1)  (H)
   Genes: NSV4U000279.m.14406 or NSV4U003005.m.19304 or evm.model.NODE_12853_length_11966_cov_29.621010.1 or NSV4U001567.m.16924 or evm.model.NODE_5146_length_18606_cov_26.851875.1 or NSV4U006719.m.24677 or NSV4U012094.m.30920

380. phospholipid: diacylglycerol acyltransferase (205) (PLDAGAT160161205B)
   1,2-Diacyl-sn-glycerol (1-hexadecanoyl,2-hexadecenoyl, 16:0/16:1) + 1-hexadecenoyl,2-eicosapentanoyl-sn-glycerol 3-phosphate → hexadecenoyl-glycerol-3-phosphate + phosphatidylethanolamine (16:0/16:1/20:5)  (H)
   Genes: evm.model.NODE_9573_length_63558_cov_31.496885.8

381. phospholipid: diacylglycerol acyltransferase (205) (PLDAGAT160161205C)
   1,2-Diacyl-sn-glycerol (1-hexadecanoyl,2-hexadecenoyl, 16:0/16:1) + 1-arachidonic acid,2-eicosapentanoyl-sn-glycerol 3-phosphate → arachidonate-glycerol-3-phosphate + phosphatidylethanolamine (16:0/16:1/20:5)  (H)
   Genes: evm.model.NODE_9573_length_63558_cov_31.496885.8

382. 1-hexadecenoyl-sn-glycerol 3-phosphate O-acyltransferase (C14:1) (ACP substrate) (AGPAT204205)
   icosapentanoyl-CoA + arachidonate-glycerol-3-phosphate → CoA + 1-arachidonic acid,2-eicosapentanoyl-sn-glycerol 3-phosphate  (H)
   Genes: NSV4U002824.m.18976

383. phosphatidate phosphatase (20:4/20:5) (PAPA204205)
   H2O + 1-arachidonic acid,2-eicosapentanoyl-sn-glycerol 3-phosphate → Phosphate + 1,2-Diacyl-sn-glycerol (1-arachidonic acid,2-eicosapentanoyl, 20:4/20:5)  (H)
   Genes: evm.model.NODE_638_length_19197_cov_28.823669.3